Cardiolipin Biosynthesis CL(16:1(9Z)/16:1(9Z)/18:2(9Z,11Z)/18:1(9Z)) (SMP0209771)

Organism: Homo sapiens
Category: Metabolite Pathway / Metabolic

Description
Cardiolipin (CL) is an important component of the inner mitochondrial membrane where it constitutes about 20% of the total lipid composition. It is essential for the optimal function of numerous enzymes that are involved in mitochondrial energy metabolism (Wikipedia). Cardiolipin biosynthesis occurs mainly in the mitochondria, but there also exists an alternative synthesis route for CDP-diacylglycerol that takes place in the endoplasmic reticulum. This second route may supplement this pathway. All membrane-localized enzymes are coloured dark green in the image. First, dihydroxyacetone phosphate (or glycerone phosphate) from glycolysis is used by the cytosolic enzyme glycerol-3-phosphate dehydrogenase [NAD(+)] to synthesize sn-glycerol 3-phosphate. Second, the mitochondrial outer membrane enzyme glycerol-3-phosphate acyltransferase esterifies an acyl-group to the sn-1 position of sn-glycerol 3-phosphate to form 1-acyl-sn-glycerol 3-phosphate (lysophosphatidic acid or LPA). Third, the enzyme 1-acyl-sn-glycerol-3-phosphate acyltransferase converts LPA into phosphatidic acid (PA or 1,2-diacyl-sn-glycerol 3-phosphate) by esterifying an acyl-group to the sn-2 position of the glycerol backbone. PA is then transferred to the inner mitochondrial membrane to continue cardiolipin synthesis. Fourth, magnesium-dependent phosphatidate cytidylyltransferase catalyzes the conversion of PA into CDP-diacylglycerol. Fifth, CDP-diacylglycerol--glycerol-3-phosphate 3-phosphatidyltransferase synthesizes phosphatidylglycerophosphate (PGP). Sixth, phosphatidylglycerophosphatase and protein-tyrosine phosphatase dephosphorylates PGP to form phosphatidylglycerol (PG). Last, cardiolipin synthase catalyzes the synthesis of cardiolipin by transferring a phosphatidyl group from a second CDP-diacylglycerol to PG. It requires a divalent metal cation cofactor.

References
PMID 16678169, PMID 21173190, PMID 22409430, PMID 16460752, PMID 24549054, PMID 7772607, PMID 14702039, PMID 17974005